D-galactarate, D-glucarate and D-glycerate catabolism in Klebsiella pneumoniae subsp. pneumoniae MGH 78578
Subsystem of Klebsiella_pneumoniae_MGH_78578_SEED_model (yw595/SEED), a genome-scale metabolic model of Klebsiella pneumoniae subsp. pneumoniae MGH 78578. It holds 4 reactions and 6 genes.

- D-Mucic acid => H2O + 5-Dehydro-4-deoxy-D-glucarate in the cytosol. D-galactarate hydro-lyase (EC 4.2.1.42), encoded by peg.3584.
- 5-Dehydro-4-deoxy-D-glucarate <=> Pyruvate + Tartronate semialdehyde in the cytosol. 5-Dehydro-4-deoxy-D-glucarate tartronate-semialdehyde-lyase (EC 4.1.2.20), encoded by peg.3582.
- NAD + Glycerate <=> NADH + H+ + Tartronate semialdehyde in the cytosol. (R)-Glycerate:NAD+ oxidoreductase (EC 1.1.1.60), encoded by (peg.1615) or (peg.3581).
- D-Glucarate => H2O + 5-Dehydro-4-deoxy-D-glucarate in the cytosol. D-Glucarate hydro-lyase (EC 4.2.1.40), encoded by peg.3128 and peg.3129.

Genes: peg.3584, peg.3582, peg.3128, peg.3129, peg.1615, peg.3581